Transport reactions in Homo sapiens (part 15 of 21)
Subsystem of blankName (saracardoso/Metabolic_Models), a genome-scale metabolic model of Homo sapiens. It holds 4034 reactions and 586 genes.

- 5,6-EET [cytosol] + ATP [cytosol] + H2O [cytosol] -> ADP [cytosol] + H+ [cytosol] + Pi [cytosol] + 5,6-EET [extracellular]. Transport of 5, 6-EET, Active Transport, no gene assigned. PMID 9831619, 5555776, 23104810. Closed in the default model.
- 5,6-EET [cytosol] <-> 5,6-EET [extracellular]. Transport of 5, 6-EET, Diffusion, no gene assigned.
- 8,9-EET [cytosol] <-> 8,9-EET [extracellular]. Transport of 8, 9-EET, Diffusion, no gene assigned.
- 8,9-EET [cytosol] + ATP [cytosol] + H2O [cytosol] -> ADP [cytosol] + H+ [cytosol] + Pi [cytosol] + 8,9-EET [extracellular]. Transport of 8, 9-EET, Active Transport, no gene assigned. PMID 9831619, 5555776, 23104810. Closed in the default model.
- 9(10)-EpOME [cytosol] + ATP [cytosol] + H2O [cytosol] -> ADP [cytosol] + H+ [cytosol] + Pi [cytosol] + 9(10)-EpOME [extracellular]. Transport of 9 (10)-Epome, Active Transport, no gene assigned. PMID 9831619, 5555776, 23104810. Closed in the default model.
- 9(10)-EpOME [cytosol] <-> 9(10)-EpOME [extracellular]. Transport of 9 (10)-Epome, Diffusion, no gene assigned.
- 12(13)-EpOME [cytosol] + ATP [cytosol] + H2O [cytosol] -> ADP [cytosol] + H+ [cytosol] + Pi [cytosol] + 12(13)-EpOME [extracellular]. Transport of 12 (13)-Epome, FATP, no gene assigned. PMID 9831619, 5555776, 23104810. Closed in the default model.
- 12(13)-EpOME [cytosol] <-> 12(13)-EpOME [extracellular]. Transport of 12 (13)-Epome, Diffusion, no gene assigned.
- 6-oxo-prostaglandin F1alpha [endoplasmic reticulum] <-> 6-oxo-prostaglandin F1alpha [cytosol]. Transport of 6-Oxo-Prostaglandin F1Alpha, Intracellular, no gene assigned.
- ATP [cytosol] + H2O [cytosol] + 5beta-cholestane-3alpha,7alpha,12alpha,24s,25-pentol [cytosol] -> ADP [cytosol] + H+ [cytosol] + Pi [cytosol] + 5beta-cholestane-3alpha,7alpha,12alpha,24s,25-pentol [extracellular]. Transport of 5Beta-Cholestane-3Alpha, 7Alpha, 12Alpha, 24S, 25-Pentol, Active Transport, encoded by ABCB11 or ABCC3 or ABCC11. Closed in the default model.
- ATP [cytosol] + H2O [cytosol] + 8-Dehydrocholesterol [cytosol] -> ADP [cytosol] + H+ [cytosol] + Pi [cytosol] + 8-Dehydrocholesterol [extracellular]. Active Transport of 8-Dehydrocholesterol, no gene assigned. Closed in the default model.
- 8-Dehydrocholesterol [cytosol] -> 8-Dehydrocholesterol [extracellular]. Transport of 8-Dehydrocholesterol, Diffusion, no gene assigned. Closed in the default model.
- N-acetyl-L-alanine [cytosol] -> N-acetyl-L-alanine [extracellular]. Transport of Acetyl-Alanine, no gene assigned. Closed in the default model.
- N-acetyl-L-asparagine [cytosol] -> N-acetyl-L-asparagine [extracellular]. Transport of N-Acetyl-L-Asparagine, no gene assigned. Closed in the default model.
- beta-hydroxy-beta-methylbutyrate [cytosol] <-> beta-hydroxy-beta-methylbutyrate [extracellular]. Transport for Beta-Hydroxy-Beta-Methylbutyrate, no gene assigned.
- 6-trans-LTB4 [cytosol] + ATP [cytosol] + H2O [cytosol] -> ADP [cytosol] + H+ [cytosol] + Pi [cytosol] + 6-trans-LTB4 [extracellular]. Transport of 6-Trans-Leukotriene B4, Active Transport, no gene assigned. PMID 7966417.
- ATP [cytosol] + H2O [cytosol] + Cis,Cis-11,14-Eicosadienoic Acid [cytosol] -> ADP [cytosol] + H+ [cytosol] + Pi [cytosol] + Cis,Cis-11,14-Eicosadienoic Acid [extracellular]. Transport of Cis, Cis-11, 14-Eicosadienoyl Coenzyme A, Active Transport, no gene assigned. PMID 24653705, 9831619, 5555776, 23104810. Closed in the default model.
- Cis,Cis-11,14-Eicosadienoic Acid [cytosol] <-> Cis,Cis-11,14-Eicosadienoic Acid [extracellular]. Transport of Cis, Cis-11, 14-Eicosadienoyl Coenzyme A, Diffusion, no gene assigned.
- androsterone sulfate [cytosol] <-> androsterone sulfate [extracellular]. Transport of Androsterone Sulfate, no gene assigned. PMID 20649839, 16317684.
- 5,12,20-TriHETE [cytosol] + ATP [cytosol] + H2O [cytosol] -> ADP [cytosol] + H+ [cytosol] + Pi [cytosol] + 5,12,20-TriHETE [extracellular]. Transport of 5, 12, 20-Trihete, Active Transport, no gene assigned. PMID 7966417. Closed in the default model.
- ATP [cytosol] + H2O [cytosol] + leukotriene B5 [cytosol] -> ADP [cytosol] + H+ [cytosol] + Pi [cytosol] + leukotriene B5 [extracellular]. Transport of Leukotriene B5, Active Transport, no gene assigned. PMID 7966417.
- cortisone [endoplasmic reticulum] -> cortisone [cytosol]. Intracellular Transport of Cortisone, no gene assigned. PMID 20649839, 16317684. Closed in the default model.
- cortisone [cytosol] <-> cortisone [extracellular]. Extracellular Transport of Cortisone, no gene assigned. PMID 20649839, 16317684.
- ATP [cytosol] + H2O [cytosol] + Dodecanedioic Acid [cytosol] -> ADP [cytosol] + H+ [cytosol] + Pi [cytosol] + Dodecanedioic Acid [extracellular]. Transport of Dodecanedioic Acid by FATP, no gene assigned. PMID 24653705, 9831619, 5555776, 23104810. Closed in the default model.
- Dodecanedioic Acid [cytosol] <-> Dodecanedioic Acid [extracellular]. Transport of Dodecanedioic Acid by Diffusion, no gene assigned.
- N-formimino-L-glutamate [cytosol] -> N-formimino-L-glutamate [extracellular]. Transport of N-Formimidoyl-L-Glutamate, no gene assigned. Closed in the default model.
- galactitol [cytosol] <-> galactitol [extracellular]. Transport of Galactitol, no gene assigned.
- 2 H+ [cytosol] + Glycerol 2-Phosphate [cytosol] -> 2 H+ [extracellular] + Glycerol 2-Phosphate [extracellular]. Transport of Glycerol-2-Phosphate, no gene assigned. Closed in the default model.
- ATP [cytosol] + H2O [cytosol] + Hexadecanediocacid [cytosol] -> ADP [cytosol] + H+ [cytosol] + Pi [cytosol] + Hexadecanediocacid [extracellular]. Transport of Hexadecanediocacid by FATP, no gene assigned. PMID 24653705, 9831619, 5555776, 23104810. Closed in the default model.
- Hexadecanediocacid [cytosol] <-> Hexadecanediocacid [extracellular]. Transport of Hexadecanediocacid by Diffusion, no gene assigned. PMID 10331655, 11478366.
- homogentisate [cytosol] <-> homogentisate [extracellular]. Transport of Homogentisate, no gene assigned.
- Homocitrulline [cytosol] <-> Homocitrulline [extracellular]. Transport of Homocitrulline, no gene assigned.
- H+ [extracellular] + 3-(3-Hydroxy-Phenyl)Propionate [extracellular] <-> H+ [cytosol] + 3-(3-Hydroxy-Phenyl)Propionate [cytosol]. 3- (3-Hydroxyphenyl)Propionate Transport via Proton Symport, Reversible into Caco 2 Cells, no gene assigned. PMID 15479001, 12663291, 12739169.
- hexanoyl-CoA [peroxisome] -> hexanoyl-CoA [cytosol]. Transport of Hexanoate, Peroxisome, no gene assigned. Closed in the default model.
- hexanoyl-CoA [cytosol] <-> hexanoyl-CoA [mitochondria]. MAR00169, encoded by DBI.
- hexanoyl-CoA [cytosol] <-> hexanoyl-CoA [extracellular]. Transport of Hexanoate, Cytosol, no gene assigned.
- 20-COOH-LTB4 [cytosol] + ATP [cytosol] + H2O [cytosol] -> ADP [cytosol] + H+ [cytosol] + Pi [cytosol] + 20-COOH-LTB4 [extracellular]. Transport of W-Carboxy Leukotriene B4, Active Transport, no gene assigned. PMID 7966417. Closed in the default model.
- 20-OH-LTB4 [endoplasmic reticulum] + ATP [endoplasmic reticulum] + H2O [endoplasmic reticulum] -> 20-OH-LTB4 [cytosol] + ADP [endoplasmic reticulum] + H+ [endoplasmic reticulum] + Pi [endoplasmic reticulum]. Transport of W-Hydroxyl Leukotriene B4, Intracellular Transport, no gene assigned. PMID 7966417. Closed in the default model.
- 20-OH-LTB4 [cytosol] + ATP [cytosol] + H2O [cytosol] -> ADP [cytosol] + H+ [cytosol] + Pi [cytosol] + 20-OH-LTB4 [extracellular]. Transport of W-Hydroxyl Leukotriene B4, Active Transport, no gene assigned. PMID 7966417. Closed in the default model.
- Na+ [cytosol] + L-pipecolate [cytosol] <-> Na+ [extracellular] + L-pipecolate [extracellular]. Transport of L-Pipecolic Acid by Sodium Symport, Extracellular, no gene assigned. PMID 7464982.
- Na+ [cytosol] + L-pipecolate [cytosol] <-> L-pipecolate [peroxisome] + Na+ [peroxisome]. Transport of L-Pipecolic Acid by Sodium Symport, Intracellular, no gene assigned. PMID 7464982.
- ATP [cytosol] + H2O [cytosol] + lathosterol [cytosol] -> ADP [cytosol] + H+ [cytosol] + Pi [cytosol] + lathosterol [extracellular]. Transport of Lathosterol, Energy Dependant, no gene assigned. Closed in the default model.
- lathosterol [cytosol] <-> lathosterol [extracellular]. Transport of Lathosterol, Diffusion, no gene assigned.
- (R)-mevalonate [cytosol] <-> (R)-mevalonate [extracellular]. Transport of (R)-Mevalonate, no gene assigned. PMID 3643925.
- N-(omega)-hydroxyarginine [cytosol] -> N-(omega)-hydroxyarginine [extracellular]. Transport of N- (Omega)-Hydroxyarginine, Diffusion, no gene assigned. Closed in the default model.
- phenylacetate [cytosol] <-> phenylacetate [extracellular]. Transport of Phenylacetate by Diffusion, no gene assigned.
- L-hydroxylysine [cytosol] <-> L-hydroxylysine [extracellular]. Transport of Erythro-5-Hydroxy-L-Lysinium, Diffusion, no gene assigned.
- 3-phosphoserine [cytosol] <-> 3-phosphoserine [extracellular]. Transport of O-Phospho-L-Serine, Diffusion, no gene assigned.
- saccharopine [cytosol] -> saccharopine [mitochondria]. Transport of L-Saccharopinate, Intracellular, no gene assigned. Closed in the default model.
- saccharopine [cytosol] -> saccharopine [extracellular]. Transport of L-Saccharopinate, Extracellular, no gene assigned. Closed in the default model.
- Sebacicacid [cytosol] <-> Sebacicacid [extracellular]. Transport of Sebacic Acid by Diffusion, no gene assigned. PMID 20086080, 16829065, 19801636, 10446294.
- Suberic Acid [cytosol] <-> Suberic Acid [extracellular]. Transport of Suberic Acid by Diffusion, no gene assigned. PMID 20086080, 16829065, 19801636, 10446294.
- ATP [cytosol] + H2O [cytosol] + Cia-5,8, Tetradecadienoic Acid [cytosol] -> ADP [cytosol] + H+ [cytosol] + Pi [cytosol] + Cia-5,8, Tetradecadienoic Acid [extracellular]. Transport of Cis-5, 8-Tetradecadienoic Acid, Active Transport, no gene assigned. PMID 24653705, 9831619, 5555776, 23104810. Closed in the default model.
- Cia-5,8, Tetradecadienoic Acid [cytosol] -> Cia-5,8, Tetradecadienoic Acid [extracellular]. Transport of Cis-5, 8-Tetradecadienoic Acid, Diffusion, no gene assigned. Closed in the default model.
- ATP [cytosol] + H2O [cytosol] + threonate [cytosol] -> ADP [cytosol] + H+ [cytosol] + Pi [cytosol] + threonate [extracellular]. Transport of L-Threonate by Active Transport, no gene assigned. PMID 10420182. Closed in the default model.
- urocanate [cytosol] <-> urocanate [extracellular]. Transport of Urocanate, no gene assigned.
- 10-HETE [endoplasmic reticulum] + ATP [endoplasmic reticulum] + H2O [endoplasmic reticulum] -> 10-HETE [cytosol] + ADP [endoplasmic reticulum] + H+ [endoplasmic reticulum] + Pi [endoplasmic reticulum]. Transport of W-Hydroxyl Arachidonic Acid, Intracellular, no gene assigned. PMID 24653705, 9831619, 5555776, 23104810. Closed in the default model.
- Acetyl Isoleucine (Chemspider Id: 9964364) [mitochondria] -> Acetyl Isoleucine (Chemspider Id: 9964364) [cytosol]. Transport of Acetyl Isoleucine, Intracellular, no gene assigned. Closed in the default model.
- Acetyl Isoleucine (Chemspider Id: 9964364) [cytosol] -> Acetyl Isoleucine (Chemspider Id: 9964364) [extracellular]. Transport of Acetyl Isoleucine, Extracellular, no gene assigned. Closed in the default model.
- N-Acetylleucine [mitochondria] -> N-Acetylleucine [cytosol]. Transport of Acetyl Leucine, Intracellular, no gene assigned. Closed in the default model.
- N-Acetylleucine [cytosol] -> N-Acetylleucine [extracellular]. Transport of Acetyl Leucine, Extracellular, no gene assigned. Closed in the default model.
- Acetylhomoserine [mitochondria] -> Acetylhomoserine [cytosol]. Transport of Acetyl Homoserine, Intracellular, no gene assigned. Closed in the default model.
- Acetylhomoserine [cytosol] -> Acetylhomoserine [extracellular]. Transport of Acetyl Homoserine, Extracellular, no gene assigned. Closed in the default model.
- Phenylacetylglycine_phacgly [cytosol] -> Phenylacetylglycine_phacgly [extracellular]. Transport of Phenylacetylglycine, Extracellular, no gene assigned. Closed in the default model.
- ATP [cytosol] + estriol [cytosol] + H2O [cytosol] -> ADP [cytosol] + estriol [extracellular] + H+ [cytosol] + Pi [cytosol]. Transport of Estriol, no gene assigned. PMID 19489700. Closed in the default model.
- P-Cresol [extracellular] -> P-Cresol [cytosol]. P-Cresol Uptake into the Liver, no gene assigned. PMID 21343587. Closed in the default model.
- trehalose [extracellular] -> trehalose [cytosol]. Transport of Trehalose, Reversible, no gene assigned. PMID 12065209. Closed in the default model.
- 16alpha-hydroxyestrone [cytosol] <-> 16alpha-hydroxyestrone [extracellular]. Transport of 16Alpha-Hydroxyestrone, no gene assigned. PMID 24870542.
- maltotetraose [extracellular] <-> maltotetraose [cytosol]. Transport of Maltotetraose, Reversible, no gene assigned. PMID 24870542.
- dihydrobiopterin [cytosol] <-> dihydrobiopterin [extracellular]. Transport of 6,7-Dihydrobiopterin, no gene assigned. PMID 24870542.
- H+ [extracellular] + Alanyl-Arginyl-Cysteine [extracellular] -> H+ [cytosol] + Alanyl-Arginyl-Cysteine [cytosol]. Transport of AlaArgCys, Extracellular, encoded by SLC15A1 or SLC15A2. Closed in the default model.
- H+ [extracellular] + Alanyl-Arginyl-Glycine [extracellular] -> H+ [cytosol] + Alanyl-Arginyl-Glycine [cytosol]. Transport of AlaArgGly, Extracellular, encoded by SLC15A1 or SLC15A2. Closed in the default model.
- H+ [extracellular] + Alanyl-Asparaginyl-Leucine [extracellular] -> H+ [cytosol] + Alanyl-Asparaginyl-Leucine [cytosol]. Transport of AlaAsnLeu, Extracellular, encoded by SLC15A1 or SLC15A2. Closed in the default model.
- H+ [extracellular] + Alanyl-Glycyl-Lysine [extracellular] -> H+ [cytosol] + Alanyl-Glycyl-Lysine [cytosol]. Transport of AlaGlyLys, Extracellular, encoded by SLC15A1 or SLC15A2. Closed in the default model.
- H+ [extracellular] + Alanyl-Histidyl-Alanine [extracellular] -> H+ [cytosol] + Alanyl-Histidyl-Alanine [cytosol]. Transport of AlaHisAla, Extracellular, encoded by SLC15A1 or SLC15A2. Closed in the default model.
- H+ [extracellular] + Alanyl-Lysine-Threonine [extracellular] -> H+ [cytosol] + Alanyl-Lysine-Threonine [cytosol]. Transport of AlaLysThr, Extracellular, encoded by SLC15A1 or SLC15A2. Closed in the default model.
- H+ [extracellular] + Arginyl-Alanyl-Alanine [extracellular] -> H+ [cytosol] + Arginyl-Alanyl-Alanine [cytosol]. Transport of ArgAlaAla, Extracellular, encoded by SLC15A1 or SLC15A2. Closed in the default model.
- H+ [extracellular] + Arginyl-Alanine-Phenylalanine [extracellular] -> H+ [cytosol] + Arginyl-Alanine-Phenylalanine [cytosol]. Transport of ArgAlaPhe, Extracellular, encoded by SLC15A1 or SLC15A2. Closed in the default model.
- H+ [extracellular] + Arginyl-Alanyl-Threonine [extracellular] -> H+ [cytosol] + Arginyl-Alanyl-Threonine [cytosol]. Transport of ArgAlaThr, Extracellular, encoded by SLC15A1 or SLC15A2. Closed in the default model.
- H+ [extracellular] + Arginyl-Arginine [extracellular] -> H+ [cytosol] + Arginyl-Arginine [cytosol]. Transport of ArgArg, Extracellular, encoded by SLC15A1 or SLC15A2. Closed in the default model.
- H+ [extracellular] + Arginyl-Arginyl-Lysine [extracellular] -> H+ [cytosol] + Arginyl-Arginyl-Lysine [cytosol]. Transport of ArgArgLys, Extracellular, encoded by SLC15A1 or SLC15A2. Closed in the default model.
- H+ [extracellular] + Arginyl-Arginyl-Metheonine [extracellular] -> H+ [cytosol] + Arginyl-Arginyl-Metheonine [cytosol]. Transport of ArgArgMet, Extracellular, encoded by SLC15A1 or SLC15A2. Closed in the default model.
- H+ [extracellular] + Arginyl-Cystinyl-Glycine [extracellular] -> H+ [cytosol] + Arginyl-Cystinyl-Glycine [cytosol]. Transport of ArgCysGly, Extracellular, encoded by SLC15A1 or SLC15A2. Closed in the default model.
- H+ [extracellular] + Arginyl-Cystinyl-Serine [extracellular] -> H+ [cytosol] + Arginyl-Cystinyl-Serine [cytosol]. Transport of ArgCysSer, Extracellular, encoded by SLC15A1 or SLC15A2. Closed in the default model.
- H+ [extracellular] + Arginyl-Glutamyl-Glutamate [extracellular] -> H+ [cytosol] + Arginyl-Glutamyl-Glutamate [cytosol]. Transport of ArgGluGlu, Extracellular, encoded by SLC15A1 or SLC15A2. Closed in the default model.
- H+ [extracellular] + Arginyl-Glutamyl-Proline [extracellular] -> H+ [cytosol] + Arginyl-Glutamyl-Proline [cytosol]. Transport of ArgGluPro, Extracellular, encoded by SLC15A1 or SLC15A2. Closed in the default model.
- H+ [extracellular] + Arginyl-Glycyl-Glycine [extracellular] -> H+ [cytosol] + Arginyl-Glycyl-Glycine [cytosol]. Transport of ArgGlyGly, Extracellular, encoded by SLC15A1 or SLC15A2. Closed in the default model.
- H+ [extracellular] + Arginyl-Histidyl-Threonine [extracellular] -> H+ [cytosol] + Arginyl-Histidyl-Threonine [cytosol]. Transport of ArgHisThr, Extracellular, encoded by SLC15A1 or SLC15A2. Closed in the default model.
- H+ [extracellular] + Arginyl-Leucyl-Phenylalanine [extracellular] -> H+ [cytosol] + Arginyl-Leucyl-Phenylalanine [cytosol]. Transport of ArgLeuPhe, Extracellular, encoded by SLC15A1 or SLC15A2. Closed in the default model.
- H+ [extracellular] + Arginyl-Lysyl-Aspartate [extracellular] -> H+ [cytosol] + Arginyl-Lysyl-Aspartate [cytosol]. Transport of ArgLysAsp, Extracellular, encoded by SLC15A1 or SLC15A2. Closed in the default model.
- H+ [extracellular] + Arginyl-Phenylalanine-Arginine [extracellular] -> H+ [cytosol] + Arginyl-Phenylalanine-Arginine [cytosol]. Transport of ArgPheArg, Extracellular, encoded by SLC15A1 or SLC15A2. Closed in the default model.
- H+ [extracellular] + Arginyl-Prolyl-Methionine [extracellular] -> H+ [cytosol] + Arginyl-Prolyl-Methionine [cytosol]. Transport of ArgProMet, Extracellular, encoded by SLC15A1 or SLC15A2. Closed in the default model.
- H+ [extracellular] + Arginyl-Prolyl-Threonine [extracellular] -> H+ [cytosol] + Arginyl-Prolyl-Threonine [cytosol]. Transport of ArgProThr, Extracellular, encoded by SLC15A1 or SLC15A2. Closed in the default model.
- H+ [extracellular] + Arginyl-Seryl-Serine [extracellular] -> H+ [cytosol] + Arginyl-Seryl-Serine [cytosol]. Transport of ArgSerSer, Extracellular, encoded by SLC15A1 or SLC15A2. Closed in the default model.
- H+ [extracellular] + Argtyrval [extracellular] -> H+ [cytosol] + Argtyrval [cytosol]. Transport of ArgtyrVal, Extracellular, encoded by SLC15A1 or SLC15A2. Closed in the default model.
- H+ [extracellular] + Arginyl-Valyl-Cysteine [extracellular] -> H+ [cytosol] + Arginyl-Valyl-Cysteine [cytosol]. Transport of ArgValCys, Extracellular, encoded by SLC15A1 or SLC15A2. Closed in the default model.
- H+ [extracellular] + Arginyl-Valyl-Tryptophan [extracellular] -> H+ [cytosol] + Arginyl-Valyl-Tryptophan [cytosol]. Transport of ArgValTrp, Extracellular, encoded by SLC15A1 or SLC15A2. Closed in the default model.
- H+ [extracellular] + Asparaginyl-Asparaginyl-Arginine [extracellular] -> H+ [cytosol] + Asparaginyl-Asparaginyl-Arginine [cytosol]. Transport of AsnAsnArg, Extracellular, encoded by SLC15A1 or SLC15A2. Closed in the default model.
- H+ [extracellular] + Asparaginyl-Cysteinyl-Cysteine [extracellular] -> H+ [cytosol] + Asparaginyl-Cysteinyl-Cysteine [cytosol]. Transport of AsnCysCys, Extracellular, encoded by SLC15A1 or SLC15A2. Closed in the default model.
- H+ [extracellular] + Asparaginyl-Methionyl-Proline [extracellular] -> H+ [cytosol] + Asparaginyl-Methionyl-Proline [cytosol]. Transport of AsnMetPro, Extracellular, encoded by SLC15A1 or SLC15A2. Closed in the default model.
- H+ [extracellular] + Asparaginyl-Phenylalanyl-Aspartate [extracellular] -> H+ [cytosol] + Asparaginyl-Phenylalanyl-Aspartate [cytosol]. Transport of AsnPheAsp, Extracellular, encoded by SLC15A1 or SLC15A2. Closed in the default model.
- H+ [extracellular] + Asparaginyl-Phenylalanyl-Cysteine [extracellular] -> H+ [cytosol] + Asparaginyl-Phenylalanyl-Cysteine [cytosol]. Transport of AsnPheCys, Extracellular, encoded by SLC15A1 or SLC15A2. Closed in the default model.
- H+ [extracellular] + Asparaginyl-Tyrosyl-Glycine [extracellular] -> H+ [cytosol] + Asparaginyl-Tyrosyl-Glycine [cytosol]. Transport of AsntyrGly, Extracellular, encoded by SLC15A1 or SLC15A2. Closed in the default model.
- H+ [extracellular] + Asparaginyl-Tyrosyl-Phenylalanine [extracellular] -> H+ [cytosol] + Asparaginyl-Tyrosyl-Phenylalanine [cytosol]. Transport of AsntyrPhe, Extracellular, encoded by SLC15A1 or SLC15A2. Closed in the default model.
- H+ [extracellular] + Asparaginyl-Tyrosyl-Threonine [extracellular] -> H+ [cytosol] + Asparaginyl-Tyrosyl-Threonine [cytosol]. Transport of AsntyrThr, Extracellular, encoded by SLC15A1 or SLC15A2. Closed in the default model.
- H+ [extracellular] + Asparaginyl-Alanyl-Arginine [extracellular] -> H+ [cytosol] + Asparaginyl-Alanyl-Arginine [cytosol]. Transport of AspAlaArg, Extracellular, encoded by SLC15A1 or SLC15A2. Closed in the default model.
- H+ [extracellular] + Aspartyl-Asparaginyl-Glutamate [extracellular] -> H+ [cytosol] + Aspartyl-Asparaginyl-Glutamate [cytosol]. Transport of AspAsnGlu, Extracellular, encoded by SLC15A1 or SLC15A2. Closed in the default model.
- H+ [extracellular] + Aspartyl-Glutamate [extracellular] -> H+ [cytosol] + Aspartyl-Glutamate [cytosol]. Transport of AspGlu, Extracellular, encoded by SLC15A1 or SLC15A2. Closed in the default model.
- H+ [extracellular] + Aspartyl-Glutamyl-Proline [extracellular] -> H+ [cytosol] + Aspartyl-Glutamyl-Proline [cytosol]. Transport of AspGluPro, Extracellular, encoded by SLC15A1 or SLC15A2. Closed in the default model.
- H+ [extracellular] + Aspartyl-Glutamyl-Tryptophan [extracellular] -> H+ [cytosol] + Aspartyl-Glutamyl-Tryptophan [cytosol]. Transport of AspGluTrp, Extracellular, encoded by SLC15A1 or SLC15A2. Closed in the default model.
- H+ [extracellular] + Aspartyl-Histidyl-Cysteine [extracellular] -> H+ [cytosol] + Aspartyl-Histidyl-Cysteine [cytosol]. Transport of AspHisCys, Extracellular, encoded by SLC15A1 or SLC15A2. Closed in the default model.
- H+ [extracellular] + Aspartyl-Histidyl-Proline [extracellular] -> H+ [cytosol] + Aspartyl-Histidyl-Proline [cytosol]. Transport of AspHisPro, Extracellular, encoded by SLC15A1 or SLC15A2. Closed in the default model.
- H+ [extracellular] + Aspartyl-Lysyl-Glutamate [extracellular] -> H+ [cytosol] + Aspartyl-Lysyl-Glutamate [cytosol]. Transport of AspLysGlu, Extracellular, encoded by SLC15A1 or SLC15A2. Closed in the default model.
- H+ [extracellular] + Aspartyl-Lysyl-Histidine [extracellular] -> H+ [cytosol] + Aspartyl-Lysyl-Histidine [cytosol]. Transport of AspLysHis, Extracellular, encoded by SLC15A1 or SLC15A2. Closed in the default model.
- H+ [extracellular] + Aspartyl-Methionyl-Aspartate [extracellular] -> H+ [cytosol] + Aspartyl-Methionyl-Aspartate [cytosol]. Transport of AspMetAsp, Extracellular, encoded by SLC15A1 or SLC15A2. Closed in the default model.
- H+ [extracellular] + Aspartyl-Prolyl-Lysine [extracellular] -> H+ [cytosol] + Aspartyl-Prolyl-Lysine [cytosol]. Transport of AspProLys, Extracellular, encoded by SLC15A1 or SLC15A2. Closed in the default model.
- H+ [extracellular] + Aspartyl-Valyl-Asparagine [extracellular] -> H+ [cytosol] + Aspartyl-Valyl-Asparagine [cytosol]. Transport of AspValAsn, Extracellular, encoded by SLC15A1 or SLC15A2. Closed in the default model.
- H+ [extracellular] + Cystyl-Asparaginyl-Methionine [extracellular] -> H+ [cytosol] + Cystyl-Asparaginyl-Methionine [cytosol]. Transport of CysAsnMet, Extracellular, encoded by SLC15A1 or SLC15A2. Closed in the default model.
- H+ [extracellular] + Cystyl-Aspartyl-Phenylalanine [extracellular] -> H+ [cytosol] + Cystyl-Aspartyl-Phenylalanine [cytosol]. Transport of CysAspPhe, Extracellular, encoded by SLC15A1 or SLC15A2. Closed in the default model.
- H+ [extracellular] + Cystyl-Cysteine [extracellular] -> H+ [cytosol] + Cystyl-Cysteine [cytosol]. Transport of CysCys, Extracellular, encoded by SLC15A1 or SLC15A2. Closed in the default model.
- H+ [extracellular] + Cystyl-Glutaminyl-Methionine [extracellular] -> H+ [cytosol] + Cystyl-Glutaminyl-Methionine [cytosol]. Transport of CysGlnMet, Extracellular, encoded by SLC15A1 or SLC15A2. Closed in the default model.
- H+ [extracellular] + Cystyl-Glutamyl-Histidine [extracellular] -> H+ [cytosol] + Cystyl-Glutamyl-Histidine [cytosol]. Transport of CysGluHis, Extracellular, encoded by SLC15A1 or SLC15A2. Closed in the default model.
- H+ [extracellular] + Cystyl-Glutamyl-Tryptophan [extracellular] -> H+ [cytosol] + Cystyl-Glutamyl-Tryptophan [cytosol]. Transport of CysGluTrp, Extracellular, encoded by SLC15A1 or SLC15A2. Closed in the default model.
- H+ [extracellular] + Cystyl-Leucyl-Threonine [extracellular] -> H+ [cytosol] + Cystyl-Leucyl-Threonine [cytosol]. Transport of CysLeuThr, Extracellular, encoded by SLC15A1 or SLC15A2. Closed in the default model.
- H+ [extracellular] + Cystyl-Seryl-Methionine [extracellular] -> H+ [cytosol] + Cystyl-Seryl-Methionine [cytosol]. Transport of CysSerMet, Extracellular, encoded by SLC15A1 or SLC15A2. Closed in the default model.
- H+ [extracellular] + Cystyl-Tyrosyl-Asparagine [extracellular] -> H+ [cytosol] + Cystyl-Tyrosyl-Asparagine [cytosol]. Transport of CystyrAsn, Extracellular, encoded by SLC15A1 or SLC15A2. Closed in the default model.
- H+ [extracellular] + Glutaminyl-Asparaginyl-Glutamine [extracellular] -> H+ [cytosol] + Glutaminyl-Asparaginyl-Glutamine [cytosol]. Transport of GlnAsnGln, Extracellular, encoded by SLC15A1 or SLC15A2. Closed in the default model.
- H+ [extracellular] + Glutaminyl-Histidyl-Histidine [extracellular] -> H+ [cytosol] + Glutaminyl-Histidyl-Histidine [cytosol]. Transport of GlnHisHis, Extracellular, encoded by SLC15A1 or SLC15A2. Closed in the default model.
- H+ [extracellular] + Glutaminyl-Histidyl-Lysine [extracellular] -> H+ [cytosol] + Glutaminyl-Histidyl-Lysine [cytosol]. Transport of GlnHisLys, Extracellular, encoded by SLC15A1 or SLC15A2. Closed in the default model.
- H+ [extracellular] + Glutaminyl-Lysyl-Lysine [extracellular] -> H+ [cytosol] + Glutaminyl-Lysyl-Lysine [cytosol]. Transport of GlnLysLys, Extracellular, encoded by SLC15A1 or SLC15A2. Closed in the default model.
- H+ [extracellular] + Glutaminyl-Lysyl-Tryptophan [extracellular] -> H+ [cytosol] + Glutaminyl-Lysyl-Tryptophan [cytosol]. Transport of GlnLysTrp, Extracellular, encoded by SLC15A1 or SLC15A2. Closed in the default model.
- H+ [extracellular] + Glutaminyl-Prolyl-Glutamate [extracellular] -> H+ [cytosol] + Glutaminyl-Prolyl-Glutamate [cytosol]. Transport of GlnProGlu, Extracellular, encoded by SLC15A1 or SLC15A2. Closed in the default model.
- H+ [extracellular] + Glutaminyl-Tryptophanyl-Glutamate [extracellular] -> H+ [cytosol] + Glutaminyl-Tryptophanyl-Glutamate [cytosol]. Transport of GlnTrpGlu, Extracellular, encoded by SLC15A1 or SLC15A2. Closed in the default model.
- H+ [extracellular] + Glutaminyl-Tyrosyl-Leucine [extracellular] -> H+ [cytosol] + Glutaminyl-Tyrosyl-Leucine [cytosol]. Transport of GlntyrLeu, Extracellular, encoded by SLC15A1 or SLC15A2. Closed in the default model.
- H+ [extracellular] + Glutaminyl-Arginyl-Leucine [extracellular] -> H+ [cytosol] + Glutaminyl-Arginyl-Leucine [cytosol]. Transport of GluArgLeu, Extracellular, encoded by SLC15A1 or SLC15A2. Closed in the default model.
- H+ [extracellular] + Glutaminyl-Asparaginyl-Leucine [extracellular] -> H+ [cytosol] + Glutaminyl-Asparaginyl-Leucine [cytosol]. Transport of GluAsnLeu, Extracellular, encoded by SLC15A1 or SLC15A2. Closed in the default model.
- H+ [extracellular] + Glutamyl-Glutamate [extracellular] -> H+ [cytosol] + Glutamyl-Glutamate [cytosol]. Transport of GluGlu, Extracellular, encoded by SLC15A1 or SLC15A2. Closed in the default model.
- H+ [extracellular] + Glutamyl-Isoleucyl-Lysine [extracellular] -> H+ [cytosol] + Glutamyl-Isoleucyl-Lysine [cytosol]. Transport of GluIleLys, Extracellular, encoded by SLC15A1 or SLC15A2. Closed in the default model.
- H+ [extracellular] + Glutamyl-Leucine [extracellular] -> H+ [cytosol] + Glutamyl-Leucine [cytosol]. Transport of GluLeu, Extracellular, encoded by SLC15A1 or SLC15A2. Closed in the default model.
- H+ [extracellular] + Glutamyl-Methionine [extracellular] -> H+ [cytosol] + Glutamyl-Methionine [cytosol]. Transport of GluMet, Extracellular, encoded by SLC15A1 or SLC15A2. Closed in the default model.
- H+ [extracellular] + Glutamyl-Methioninyl-Histidine [extracellular] -> H+ [cytosol] + Glutamyl-Methioninyl-Histidine [cytosol]. Transport of GluMetHis, Extracellular, encoded by SLC15A1 or SLC15A2. Closed in the default model.
- H+ [extracellular] + Glutamyl-Threonine [extracellular] -> H+ [cytosol] + Glutamyl-Threonine [cytosol]. Transport of GluThr, Extracellular, encoded by SLC15A1 or SLC15A2. Closed in the default model.
- H+ [extracellular] + Glutamyl-Threonyl-Lysine [extracellular] -> H+ [cytosol] + Glutamyl-Threonyl-Lysine [cytosol]. Transport of GluThrLys, Extracellular, encoded by SLC15A1 or SLC15A2. Closed in the default model.
- H+ [extracellular] + Glutamyl-Tryptophanyl-Alanine [extracellular] -> H+ [cytosol] + Glutamyl-Tryptophanyl-Alanine [cytosol]. Transport of GluTrpAla, Extracellular, encoded by SLC15A1 or SLC15A2. Closed in the default model.
- H+ [extracellular] + Glycyl-Histidyl-Asparagine [extracellular] -> H+ [cytosol] + Glycyl-Histidyl-Asparagine [cytosol]. Transport of GlyHisAsn, Extracellular, encoded by SLC15A1 or SLC15A2. Closed in the default model.
- H+ [extracellular] + Glycyl-Histidyl-Lysine [extracellular] -> H+ [cytosol] + Glycyl-Histidyl-Lysine [cytosol]. Transport of GlyHisLys, Extracellular, encoded by SLC15A1 or SLC15A2. Closed in the default model.
- H+ [extracellular] + Glycyl-Lysyl-Cysteine [extracellular] -> H+ [cytosol] + Glycyl-Lysyl-Cysteine [cytosol]. Transport of GlyLysCys, Extracellular, encoded by SLC15A1 or SLC15A2. Closed in the default model.
- H+ [extracellular] + Glycyl-Lysyl-Phenylalanine [extracellular] -> H+ [cytosol] + Glycyl-Lysyl-Phenylalanine [cytosol]. Transport of GlyLysPhe, Extracellular, encoded by SLC15A1 or SLC15A2. Closed in the default model.
- H+ [extracellular] + Glycyl-Tyrosyl-Lysine [extracellular] -> H+ [cytosol] + Glycyl-Tyrosyl-Lysine [cytosol]. Transport of GlytyrLys, Extracellular, encoded by SLC15A1 or SLC15A2. Closed in the default model.
- H+ [extracellular] + Glycyl-Valyl-Histidine [extracellular] -> H+ [cytosol] + Glycyl-Valyl-Histidine [cytosol]. Transport of GlyValHis, Extracellular, encoded by SLC15A1 or SLC15A2. Closed in the default model.
- H+ [extracellular] + Histidyl-Arginyl-Cysteine [extracellular] -> H+ [cytosol] + Histidyl-Arginyl-Cysteine [cytosol]. Transport of HisArgCys, Extracellular, encoded by SLC15A1 or SLC15A2. Closed in the default model.
- H+ [extracellular] + Histidyl-Arginyl-Serine [extracellular] -> H+ [cytosol] + Histidyl-Arginyl-Serine [cytosol]. Transport of HisArgSer, Extracellular, encoded by SLC15A1 or SLC15A2. Closed in the default model.
- H+ [extracellular] + Histidyl-Aspartate [extracellular] -> H+ [cytosol] + Histidyl-Aspartate [cytosol]. Transport of HisAsp, Extracellular, encoded by SLC15A1 or SLC15A2. Closed in the default model.
- H+ [extracellular] + Histidyl-Cystyl-Cysteine [extracellular] -> H+ [cytosol] + Histidyl-Cystyl-Cysteine [cytosol]. Transport of HisCysCys, Extracellular, encoded by SLC15A1 or SLC15A2. Closed in the default model.
- H+ [extracellular] + Histidyl-Glutaminyl-Alanine [extracellular] -> H+ [cytosol] + Histidyl-Glutaminyl-Alanine [cytosol]. Transport of HisGlnAla, Extracellular, encoded by SLC15A1 or SLC15A2. Closed in the default model.
- H+ [extracellular] + Histidyl-Glutamate [extracellular] -> H+ [cytosol] + Histidyl-Glutamate [cytosol]. Transport of HisGlu, Extracellular, encoded by SLC15A1 or SLC15A2. Closed in the default model.
- H+ [extracellular] + Histidyl-Glutamyl-Glutamine [extracellular] -> H+ [cytosol] + Histidyl-Glutamyl-Glutamine [cytosol]. Transport of HisGluGln, Extracellular, encoded by SLC15A1 or SLC15A2. Closed in the default model.
- H+ [extracellular] + Histidyl-Lysyl-Lysine [extracellular] -> H+ [cytosol] + Histidyl-Lysyl-Lysine [cytosol]. Transport of HisGlyLys, Extracellular, encoded by SLC15A1 or SLC15A2. Closed in the default model.
- H+ [extracellular] + Histidyl-Histidyl-Lysine [extracellular] -> H+ [cytosol] + Histidyl-Histidyl-Lysine [cytosol]. Transport of HisHisLys, Extracellular, encoded by SLC15A1 or SLC15A2. Closed in the default model.
- H+ [extracellular] + Histidyl-Lysyl-Alanine [extracellular] -> H+ [cytosol] + Histidyl-Lysyl-Alanine [cytosol]. Transport of HisLysAla, Extracellular, encoded by SLC15A1 or SLC15A2. Closed in the default model.
- H+ [extracellular] + Histidyl-Lysyl-Glutamate [extracellular] -> H+ [cytosol] + Histidyl-Lysyl-Glutamate [cytosol]. Transport of HisLysGlu, Extracellular, encoded by SLC15A1 or SLC15A2. Closed in the default model.
- H+ [extracellular] + Histidyl-Lysyl-Isoleucine [extracellular] -> H+ [cytosol] + Histidyl-Lysyl-Isoleucine [cytosol]. Transport of HisLysIle, Extracellular, encoded by SLC15A1 or SLC15A2. Closed in the default model.
- H+ [extracellular] + Histidyl-Lysyl-Threonine [extracellular] -> H+ [cytosol] + Histidyl-Lysyl-Threonine [cytosol]. Transport of HisLysThr, Extracellular, encoded by SLC15A1 or SLC15A2. Closed in the default model.
- H+ [extracellular] + Histidyl-Lysyl-Valine [extracellular] -> H+ [cytosol] + Histidyl-Lysyl-Valine [cytosol]. Transport of HisLysVal, Extracellular, encoded by SLC15A1 or SLC15A2. Closed in the default model.
- H+ [extracellular] + Histidyl-Methionine [extracellular] -> H+ [cytosol] + Histidyl-Methionine [cytosol]. Transport of HisMet, Extracellular, encoded by SLC15A1 or SLC15A2. Closed in the default model.
- H+ [extracellular] + Histidyl-Methionyl-Glutamine [extracellular] -> H+ [cytosol] + Histidyl-Methionyl-Glutamine [cytosol]. Transport of HisMetGln, Extracellular, encoded by SLC15A1 or SLC15A2. Closed in the default model.
- H+ [extracellular] + Histidyl-Phenylalanyl-Arginine [extracellular] -> H+ [cytosol] + Histidyl-Phenylalanyl-Arginine [cytosol]. Transport of HisPheArg, Extracellular, encoded by SLC15A1 or SLC15A2. Closed in the default model.
- H+ [extracellular] + Histidyl-Prolyl-Lysine [extracellular] -> H+ [cytosol] + Histidyl-Prolyl-Lysine [cytosol]. Transport of HisProLys, Extracellular, encoded by SLC15A1 or SLC15A2. Closed in the default model.
- H+ [extracellular] + Histidyl-Tryptophanyl-Histidine [extracellular] -> H+ [cytosol] + Histidyl-Tryptophanyl-Histidine [cytosol]. Transport of HisTrpHis, Extracellular, encoded by SLC15A1 or SLC15A2. Closed in the default model.
- H+ [extracellular] + Isoleucyl-Arginyl-Isoleucine [extracellular] -> H+ [cytosol] + Isoleucyl-Arginyl-Isoleucine [cytosol]. Transport of IleArgIle, Extracellular, encoded by SLC15A1 or SLC15A2. Closed in the default model.
- H+ [extracellular] + Isoleucyl-Asparaginyl-Histidine [extracellular] -> H+ [cytosol] + Isoleucyl-Asparaginyl-Histidine [cytosol]. Transport of IleAsnHis, Extracellular, encoded by SLC15A1 or SLC15A2. Closed in the default model.
- H+ [extracellular] + Isolecyl-Aspartate [extracellular] -> H+ [cytosol] + Isolecyl-Aspartate [cytosol]. Transport of IleAsp, Extracellular, encoded by SLC15A1 or SLC15A2. Closed in the default model.
- H+ [extracellular] + Isolecyl-Glutaminyl-Glutamate [extracellular] -> H+ [cytosol] + Isolecyl-Glutaminyl-Glutamate [cytosol]. Transport of IleGlnGlu, Extracellular, encoded by SLC15A1 or SLC15A2. Closed in the default model.
- H+ [extracellular] + Isolecyl-Glycyl-Arginine [extracellular] -> H+ [cytosol] + Isolecyl-Glycyl-Arginine [cytosol]. Transport of IleGlyArg, Extracellular, encoded by SLC15A1 or SLC15A2. Closed in the default model.
- H+ [extracellular] + Isolecyl-Prolyl-Lysine [extracellular] -> H+ [cytosol] + Isolecyl-Prolyl-Lysine [cytosol]. Transport of IleProLys, Extracellular, encoded by SLC15A1 or SLC15A2. Closed in the default model.
- H+ [extracellular] + Isolecyl-Seryl-Arginine [extracellular] -> H+ [cytosol] + Isolecyl-Seryl-Arginine [cytosol]. Transport of IleSerArg, Extracellular, encoded by SLC15A1 or SLC15A2. Closed in the default model.
- H+ [extracellular] + Isolecyl-Tryptophanyl-Tyrosine [extracellular] -> H+ [cytosol] + Isolecyl-Tryptophanyl-Tyrosine [cytosol]. Transport of IleTrptyr, Extracellular, encoded by SLC15A1 or SLC15A2. Closed in the default model.
- H+ [extracellular] + Leucyl-Alanyl-Arginine [extracellular] -> H+ [cytosol] + Leucyl-Alanyl-Arginine [cytosol]. Transport of LeuAlaArg, Extracellular, encoded by SLC15A1 or SLC15A2. Closed in the default model.
- H+ [extracellular] + Leucyl-Asparaginyl-Aspartate [extracellular] -> H+ [cytosol] + Leucyl-Asparaginyl-Aspartate [cytosol]. Transport of LeuAsnAsp, Extracellular, encoded by SLC15A1 or SLC15A2. Closed in the default model.